Biosynthesis of cofactors - Roseimaritima multifibrata (part 1 of 2)
KEGG pathway rml01240
Organism: Roseimaritima multifibrata (Prokaryotes > Bacteria > Planctomycetota > Roseimaritima)
The steps and any description are KEGG's general ones. This genome's genes are matched to them by orthology.
Class: Pathway map

[Heme biosynthesis, bacteria, glutamyl-tRNA => coproporphyrin III => heme (module M00926, complete in this genome)]
(1) L-Glutamyl-tRNA(Glu) => (S)-4-Amino-5-oxopentanoate. L-Glutamyl-tRNA(Glu) + NADPH + H+ <=> (S)-4-Amino-5-oxopentanoate + tRNA(Glu) + NADP+ (R04109, EC 1.2.1.70). Catalysed by glutamyl-tRNA reductase: hemA (FF011L_55520).
(2) (S)-4-Amino-5-oxopentanoate => 5-Aminolevulinate. 5-Aminolevulinate <=> (S)-4-Amino-5-oxopentanoate (R02272, EC 5.4.3.8). Catalysed by glutamate-1-semialdehyde 2,1-aminomutase: hemL (FF011L_18630).
(3) 5-Aminolevulinate => Porphobilinogen. 2 5-Aminolevulinate <=> Porphobilinogen + 2 H2O (R00036, EC 4.2.1.24). Catalysed by porphobilinogen synthase: hemB (FF011L_54790).
(4) Porphobilinogen => Hydroxymethylbilane. 4 Porphobilinogen + H2O <=> Hydroxymethylbilane + 4 Ammonia (R00084, EC 2.5.1.61). Catalysed by hydroxymethylbilane synthase: hemC (FF011L_03910).
(5) Hydroxymethylbilane => Uroporphyrinogen III. Hydroxymethylbilane <=> Uroporphyrinogen III + H2O (R03165, EC 4.2.1.75). Catalysed by uroporphyrinogen III methyltransferase / synthase: nasF (FF011L_52320).
(6) Uroporphyrinogen III => Coproporphyrinogen III. Uroporphyrinogen III <=> Coproporphyrinogen III + 4 CO2 (R03197, EC 4.1.1.37). Catalysed by uroporphyrinogen decarboxylase: hemE (FF011L_12770).
(7) Coproporphyrinogen III => Coproporphyrin III. Coproporphyrinogen III + 3 Oxygen <=> Coproporphyrin III + 3 Hydrogen peroxide (R04178, EC 1.3.3.15). Catalysed by protoporphyrinogen/coproporphyrinogen III oxidase: hemY (FF011L_39260).
(8) Coproporphyrin III => Fe-coproporphyrin III. Fe-coproporphyrin III + 2 H+ <=> Coproporphyrin III + Fe2+ (R11329, EC 4.99.1.9). Catalysed by protoporphyrin/coproporphyrin ferrochelatase: hemH (FF011L_36840).
(9) Fe-coproporphyrin III => Heme. Fe-coproporphyrin III + 2 Hydrogen peroxide <=> Heme + 2 CO2 + 4 H2O (R11522, EC 1.3.98.5). Catalysed by hydrogen peroxide-dependent heme synthase: FF011L_28290.

[Pyrimidine ribonucleotide biosynthesis, UMP => UDP/UTP,CDP/CTP (module M00052, complete in this genome)]
(1) UMP <=> UDP. ATP + UMP <=> ADP + UDP (R00158, EC 2.7.4.22). Catalysed by uridylate kinase: pyrH (FF011L_02090).
(2) UDP <=> UTP. ATP + UDP <=> ADP + UTP (R00156, EC 2.7.4.6). Catalysed by nucleoside-diphosphate kinase: ndk (FF011L_24330).
(3) UTP => CTP. ATP + UTP + Ammonia <=> ADP + Orthophosphate + CTP (R00571, EC 6.3.4.2). Catalysed by CTP synthase: pyrG (FF011L_50630). Alternatively: ATP + UTP + L-Glutamine + H2O <=> ADP + Orthophosphate + CTP + L-Glutamate (R00573, EC 6.3.4.2). Catalysed by CTP synthase: pyrG.
(4) CTP <=> CDP. ATP + CDP <=> ADP + CTP (R00570, EC 2.7.4.6). Catalysed by nucleoside-diphosphate kinase: ndk.

[NAD biosynthesis, aspartate => quinolinate => NAD (module M00115, complete in this genome)]
(1) L-Aspartate => Iminoaspartate. L-Aspartate + Oxygen <=> Iminoaspartate + Hydrogen peroxide (R00481, EC 1.4.3.16). Catalysed by L-aspartate oxidase: nadB (FF011L_23580).
(2) Iminoaspartate => Quinolinate. Quinolinate + 2 H2O + Orthophosphate <=> Iminoaspartate + Glycerone phosphate (R04292, EC 2.5.1.72). Catalysed by quinolinate synthase: nadA (FF011L_29580).
(3) Quinolinate => Nicotinate D-ribonucleotide. Nicotinate D-ribonucleotide + Diphosphate + CO2 <=> Quinolinate + 5-Phospho-alpha-D-ribose 1-diphosphate (R03348, EC 2.4.2.19). Catalysed by nicotinate-nucleotide pyrophosphorylase (carboxylating): nadC (FF011L_40420).
(4) Nicotinate D-ribonucleotide => Deamino-NAD+. ATP + Nicotinate D-ribonucleotide <=> Diphosphate + Deamino-NAD+ (R03005, EC 2.7.7.18). Catalysed by nicotinate-nucleotide adenylyltransferase: nadD (FF011L_47970).
(5) Deamino-NAD+ => NAD+. ATP + Deamino-NAD+ + L-Glutamine + H2O <=> AMP + Diphosphate + NAD+ + L-Glutamate (R00257, EC 6.3.5.1). Catalysed by NAD+ synthase (glutamine-hydrolysing): nadE (FF011L_05250).

[Pantothenate biosynthesis, valine/L-aspartate => pantothenate (module M00119, complete in this genome)]
(1) L-Valine <=> 3-Methyl-2-oxobutanoic acid. L-Valine + 2-Oxoglutarate <=> 3-Methyl-2-oxobutanoic acid + L-Glutamate (R01214, EC 2.6.1.42). Catalysed by branched-chain amino acid aminotransferase: ilvE (FF011L_18740), dat (FF011L_36380).
(2) 3-Methyl-2-oxobutanoic acid => 2-Dehydropantoate. 5,10-Methylenetetrahydrofolate + 3-Methyl-2-oxobutanoic acid + H2O <=> Tetrahydrofolate + 2-Dehydropantoate (R01226, EC 2.1.2.11). Catalysed by 3-methyl-2-oxobutanoate hydroxymethyltransferase: panB (FF011L_13490).
(3) 2-Dehydropantoate => (R)-Pantoate. (R)-Pantoate + NADP+ <=> 2-Dehydropantoate + NADPH + H+ (R02472, EC 1.1.1.169). Catalysed by 2-dehydropantoate 2-reductase: panE (FF011L_41130).
(4) New starting compound: L-Aspartate => beta-Alanine. L-Aspartate <=> beta-Alanine + CO2 (R00489, EC 4.1.1.11). Catalysed by aspartate 1-decarboxylase: panD (FF011L_55250).
(5) (R)-Pantoate + beta-Alanine => Pantothenate. ATP + (R)-Pantoate + beta-Alanine <=> AMP + Diphosphate + Pantothenate (R02473, EC 6.3.2.1). Catalysed by pantoate--beta-alanine ligase: panC (FF011L_36310).

[Biotin biosynthesis, pimeloyl-ACP/CoA => biotin (module M00123, complete in this genome)]
(1) Pimeloyl-[acyl-carrier protein] => 8-Amino-7-oxononanoate. Pimeloyl-[acyl-carrier protein] + L-Alanine <=> 8-Amino-7-oxononanoate + Acyl-carrier protein + CO2 (R10124, EC 2.3.1.47). Catalysed by 8-amino-7-oxononanoate synthase: bioF (FF011L_55140).
(2) New starting compound: Pimeloyl-CoA => 8-Amino-7-oxononanoate. Pimeloyl-CoA + L-Alanine <=> 8-Amino-7-oxononanoate + CoA + CO2 (R03210, EC 2.3.1.47). Catalysed by 8-amino-7-oxononanoate synthase: bioF.
(3) 8-Amino-7-oxononanoate => 7,8-Diaminononanoate. S-Adenosyl-L-methionine + 8-Amino-7-oxononanoate <=> S-Adenosyl-4-methylthio-2-oxobutanoate + 7,8-Diaminononanoate (R03231, EC 2.6.1.62). Catalysed by adenosylmethionine---8-amino-7-oxononanoate aminotransferase: bioA (FF011L_53930).
(4) 7,8-Diaminononanoate => Dethiobiotin. ATP + 7,8-Diaminononanoate + CO2 <=> ADP + Orthophosphate + Dethiobiotin (R03182, EC 6.3.3.3). Catalysed by dethiobiotin synthetase: bioD1 (FF011L_07850).
(5) Dethiobiotin => Biotin. Dethiobiotin + Sulfur donor + 2 S-Adenosyl-L-methionine + 2 e- + 2 H+ <=> Biotin + 2 L-Methionine + 2 5'-Deoxyadenosine (R01078, EC 2.8.1.6). Catalysed by biotin synthase: bioB (FF011L_54610).

[Molybdenum cofactor biosynthesis, GTP => molybdenum cofactor (module M00880, complete in this genome)]
(1) GTP => (8S)-3',8-Cyclo-7,8-dihydroguanosine 5'-triphosphate. GTP + S-Adenosyl-L-methionine + Reduced acceptor <=> (8S)-3',8-Cyclo-7,8-dihydroguanosine 5'-triphosphate + 5'-Deoxyadenosine + L-Methionine + Acceptor (R09394, EC 4.1.99.22). Catalysed by GTP 3',8-cyclase: moaA (FF011L_46950).
(2) (8S)-3',8-Cyclo-7,8-dihydroguanosine 5'-triphosphate => Precursor Z. (8S)-3',8-Cyclo-7,8-dihydroguanosine 5'-triphosphate + H2O <=> Precursor Z + Diphosphate (R11372, EC 4.6.1.17). Catalysed by cyclic pyranopterin monophosphate synthase: moaC (FF011L_16810).
(3) Precursor Z => Molybdopterin. Precursor Z + 2 Thiocarboxy-[sulfur-carrier protein] <=> Molybdopterin + 2 Sulfur-carrier protein (R09395, EC 2.8.1.12). Catalysed by molybdopterin synthase catalytic subunit: moaE (FF011L_14540).
(4) Molybdopterin => Adenylated molybdopterin. ATP + Molybdopterin <=> Diphosphate + Adenylated molybdopterin (R09726, EC 2.7.7.75). Catalysed by molybdopterin adenylyltransferase: mog (FF011L_37610).
(5) Adenylated molybdopterin => Molybdoenzyme molybdenum cofactor. Adenylated molybdopterin + Molybdate <=> Molybdoenzyme molybdenum cofactor + AMP + H2O (R09735, EC 2.10.1.1). Catalysed by molybdopterin molybdotransferase: moeA (FF011L_00390).

[Adenine ribonucleotide biosynthesis, IMP => ADP,ATP (module M00049, complete in this genome)]
(1) IMP => N6-(1,2-Dicarboxyethyl)-AMP. GTP + IMP + L-Aspartate <=> GDP + Orthophosphate + N6-(1,2-Dicarboxyethyl)-AMP (R01135, EC 6.3.4.4). Catalysed by adenylosuccinate synthase: purA (FF011L_42780).
(2) N6-(1,2-Dicarboxyethyl)-AMP => AMP. N6-(1,2-Dicarboxyethyl)-AMP <=> Fumarate + AMP (R01083, EC 4.3.2.2). Catalysed by adenylosuccinate lyase: purB (FF011L_16760).
(3) AMP => ADP. ATP + AMP <=> 2 ADP (R00127, EC 2.7.4.3). Catalysed by adenylate kinase: adk_1 (FF011L_16930), adk_2 (FF011L_33100), adk_3 (FF011L_43480).
(4) ADP => ATP. ATP + NDP <=> ADP + Nucleoside triphosphate (R00331, EC 2.7.4.6). Catalysed by nucleoside-diphosphate kinase: ndk.

[Heme biosynthesis, plants and bacteria, glutamate => heme (module M00121, partly present)]
(1) L-Glutamate => L-Glutamyl-tRNA(Glu). tRNA(Glu) + L-Glutamate + ATP <=> L-Glutamyl-tRNA(Glu) + Diphosphate + AMP (R05578, EC 6.1.1.17). Catalysed by glutamyl-tRNA synthetase: gltX (FF011L_03720), gltX1 (FF011L_08850).
(2) L-Glutamyl-tRNA(Glu) => (S)-4-Amino-5-oxopentanoate. Reaction R04109 (hemA), as in step 1 of module M00926.
(3) (S)-4-Amino-5-oxopentanoate => 5-Aminolevulinate. Reaction R02272 (hemL), as in step 2 of module M00926.
(4) 5-Aminolevulinate => Porphobilinogen. Reaction R00036 (hemB), as in step 3 of module M00926.
(5) Porphobilinogen => Hydroxymethylbilane. Reaction R00084 (hemC), as in step 4 of module M00926.
(6) Hydroxymethylbilane => Uroporphyrinogen III. Reaction R03165 (nasF), as in step 5 of module M00926.
(7) Uroporphyrinogen III => Coproporphyrinogen III. Reaction R03197 (hemE), as in step 6 of module M00926.
(8) Coproporphyrinogen III => Protoporphyrinogen IX. Reaction R03220 or R06895. No gene is listed for this step.
(9) Protoporphyrinogen IX => Protoporphyrin. Protoporphyrinogen IX + 3 Oxygen <=> Protoporphyrin + 3 Hydrogen peroxide (R03222, EC 1.3.3.4). Catalysed by protoporphyrinogen/coproporphyrinogen III oxidase: hemY.
(10) Protoporphyrin => Heme. Protoporphyrin + Fe2+ <=> Heme + 2 H+ (R00310, EC 4.98.1.1). Catalysed by protoporphyrin/coproporphyrin ferrochelatase: hemH.

[Riboflavin biosynthesis, plants and bacteria, GTP => riboflavin/FMN/FAD (module M00125, partly present)]
(1) GTP => 2,5-Diamino-6-(5-phospho-D-ribosylamino)pyrimidin-4(3H)-one. GTP + 4 H2O <=> Formate + 2,5-Diamino-6-(5-phospho-D-ribosylamino)pyrimidin-4(3H)-one + 2 Orthophosphate (R00425, EC 3.5.4.25). Catalysed by 3,4-dihydroxy 2-butanone 4-phosphate synthase / GTP cyclohydrolase II: ribBA (FF011L_15030).
(2) 2,5-Diamino-6-(5-phospho-D-ribosylamino)pyrimidin-4(3H)-one => 5-Amino-6-(5'-phosphoribosylamino)uracil. 2,5-Diamino-6-(5-phospho-D-ribosylamino)pyrimidin-4(3H)-one + H2O <=> 5-Amino-6-(5'-phosphoribosylamino)uracil + Ammonia (R03459, EC 3.5.4.26). Catalysed by diaminohydroxyphosphoribosylaminopyrimidine deaminase / 5-amino-6-(5-phosphoribosylamino)uracil reductase: ribD (FF011L_14480).
(3) 5-Amino-6-(5'-phosphoribosylamino)uracil => 5-Amino-6-(5'-phospho-D-ribitylamino)uracil. 5-Amino-6-(5'-phospho-D-ribitylamino)uracil + NADP+ <=> 5-Amino-6-(5'-phosphoribosylamino)uracil + NADPH + H+ (R03458, EC 1.1.1.193). Catalysed by diaminohydroxyphosphoribosylaminopyrimidine deaminase / 5-amino-6-(5-phosphoribosylamino)uracil reductase: ribD.
(4) 5-Amino-6-(5'-phospho-D-ribitylamino)uracil => 5-Amino-6-(1-D-ribitylamino)uracil. Reaction R07280. No gene is listed for this step.
(5) New starting compound: D-Ribulose 5-phosphate => L-3,4-Dihydroxybutan-2-one 4-phosphate. D-Ribulose 5-phosphate <=> L-3,4-Dihydroxybutan-2-one 4-phosphate + Formate (R07281, EC 4.1.99.12). Catalysed by 3,4-dihydroxy 2-butanone 4-phosphate synthase / GTP cyclohydrolase II: ribBA.
(6) 5-Amino-6-(1-D-ribitylamino)uracil + L-3,4-Dihydroxybutan-2-one 4-phosphate => 6,7-Dimethyl-8-(D-ribityl)lumazine. 5-Amino-6-(1-D-ribitylamino)uracil + L-3,4-Dihydroxybutan-2-one 4-phosphate <=> 6,7-Dimethyl-8-(D-ribityl)lumazine + 2 H2O + Orthophosphate (R04457, EC 2.5.1.78). Catalysed by 6,7-dimethyl-8-ribityllumazine synthase: ribH (FF011L_24460).
(7) 6,7-Dimethyl-8-(D-ribityl)lumazine => Riboflavin. 2 6,7-Dimethyl-8-(D-ribityl)lumazine <=> Riboflavin + 5-Amino-6-(1-D-ribitylamino)uracil (R00066, EC 2.5.1.9). Catalysed by riboflavin synthase: ribE (FF011L_00750).
(8) Riboflavin => FMN. ATP + Riboflavin <=> ADP + FMN (R00549, EC 2.7.1.26). Catalysed by riboflavin kinase / FMN adenylyltransferase: ribF (FF011L_46000).
(9) FMN => FAD. ATP + FMN <=> Diphosphate + FAD (R00161, EC 2.7.7.2). Catalysed by riboflavin kinase / FMN adenylyltransferase: ribF.

[Pimeloyl-ACP biosynthesis, BioC-BioH pathway, malonyl-ACP => pimeloyl-ACP (module M00572, partly present)]
(1) Malonyl-[acyl-carrier protein] => Malonyl-[acp] methyl ester. Reaction R09543. No gene is listed for this step.
(2) Malonyl-[acp] methyl ester => 3-Ketoglutaryl-[acp] methyl ester. Malonyl-[acp] methyl ester + Malonyl-[acyl-carrier protein] <=> 3-Ketoglutaryl-[acp] methyl ester + CO2 + Acyl-carrier protein (R10115, EC 2.3.1.179). Catalysed by 3-oxoacyl-[acyl-carrier-protein] synthase II: fabF_1 (FF011L_00120), fabF_2 (FF011L_02060), fabF_3 (FF011L_40830), fabF_4 (FF011L_44440), fabF_5 (FF011L_50450).
(3) 3-Ketoglutaryl-[acp] methyl ester => 3-Hydroxyglutaryl-[acp] methyl ester. 3-Ketoglutaryl-[acp] methyl ester + NADPH + H+ <=> 3-Hydroxyglutaryl-[acp] methyl ester + NADP+ (R10116, EC 1.1.1.100). Catalysed by 3-oxoacyl-[acyl-carrier protein] reductase: fabG_2 (FF011L_20970), ycdF_1 (FF011L_27430), fabG_3 (FF011L_34940), fabG_4 (FF011L_44420).
(4) 3-Hydroxyglutaryl-[acp] methyl ester => Enoylglutaryl-[acp] methyl ester. 3-Hydroxyglutaryl-[acp] methyl ester <=> Enoylglutaryl-[acp] methyl ester + H2O (R10117, EC 4.2.1.59). Catalysed by 3-hydroxyacyl-[acyl-carrier-protein] dehydratase: fabZ_1 (FF011L_00130), fabZ_2 (FF011L_00150), fabZ_3 (FF011L_21860), fabZ_4 (FF011L_24360).
(5) Enoylglutaryl-[acp] methyl ester => Glutaryl-[acp] methyl ester. Enoylglutaryl-[acp] methyl ester + NADPH + H+ <=> Glutaryl-[acp] methyl ester + NADP+ (R10118, EC 1.3.1.10). Catalysed by enoyl-[acyl-carrier protein] reductase I: fabI_1 (FF011L_21850), fabI_2 (FF011L_41720).
(6) Glutaryl-[acp] methyl ester => 3-Ketopimeloyl-[acp] methyl ester. Glutaryl-[acp] methyl ester + Malonyl-[acyl-carrier protein] <=> 3-Ketopimeloyl-[acp] methyl ester + CO2 + Acyl-carrier protein (R10119, EC 2.3.1.179). Catalysed by 3-oxoacyl-[acyl-carrier-protein] synthase II: fabF_1, fabF_2, fabF_3, fabF_4, fabF_5.
(7) 3-Ketopimeloyl-[acp] methyl ester => 3-Hydroxypimeloyl-[acp] methyl ester. 3-Ketopimeloyl-[acp] methyl ester + NADPH + H+ <=> 3-Hydroxypimeloyl-[acp] methyl ester + NADP+ (R10120, EC 1.1.1.100). Catalysed by 3-oxoacyl-[acyl-carrier protein] reductase: fabG_2, ycdF_1, fabG_3, fabG_4.
(8) 3-Hydroxypimeloyl-[acp] methyl ester => Enoylpimeloyl-[acp] methyl ester. 3-Hydroxypimeloyl-[acp] methyl ester <=> Enoylpimeloyl-[acp] methyl ester + H2O (R10121, EC 4.2.1.59). Catalysed by 3-hydroxyacyl-[acyl-carrier-protein] dehydratase: fabZ_1, fabZ_2, fabZ_3, fabZ_4.
(9) Enoylpimeloyl-[acp] methyl ester => Pimeloyl-[acyl-carrier protein] methyl ester. Enoylpimeloyl-[acp] methyl ester + NADPH + H+ <=> Pimeloyl-[acyl-carrier protein] methyl ester + NADP+ (R10122, EC 1.3.1.10). Catalysed by enoyl-[acyl-carrier protein] reductase I: fabI_1, fabI_2.
(10) Pimeloyl-[acyl-carrier protein] methyl ester => Pimeloyl-[acyl-carrier protein]. Reaction R09725. No gene is listed for this step.

[De novo pyrimidine biosynthesis, glutamine (+ PRPP) => UMP (module M00051, partly present)]
(1) L-Glutamine => Carbamoyl phosphate. 2 ATP + L-Glutamine + HCO3- + H2O <=> 2 ADP + Orthophosphate + L-Glutamate + Carbamoyl phosphate (R00575, EC 6.3.5.5). Catalysed by carbamoyl-phosphate synthase large subunit: carB (FF011L_17240); carbamoyl-phosphate synthase small subunit: carA (FF011L_00820).
(2) Carbamoyl phosphate => N-Carbamoyl-L-aspartate. Carbamoyl phosphate + L-Aspartate <=> Orthophosphate + N-Carbamoyl-L-aspartate (R01397, EC 2.1.3.2). Catalysed by aspartate carbamoyltransferase catalytic subunit: pyrB_1 (FF011L_19230), pyrB_2 (FF011L_40190).
(3) N-Carbamoyl-L-aspartate => (S)-Dihydroorotate. (S)-Dihydroorotate + H2O <=> N-Carbamoyl-L-aspartate (R01993, EC 3.5.2.3). Catalysed by dihydroorotase: pyrC_1 (FF011L_15430), pyrC_2 (FF011L_40180).
(4) (S)-Dihydroorotate => Orotate. (S)-Dihydroorotate + Fumarate <=> Orotate + Succinate (R01867, EC 1.3.98.1). Catalysed by dihydroorotate dehydrogenase (fumarate): pyrDB_1 (FF011L_27520), pyrDB_2 (FF011L_29420), FF011L_48580. Alternatively: (S)-Dihydroorotate + NAD+ <=> Orotate + H+ + NADH (R01869, EC 1.3.1.14). Catalysed by dihydroorotate dehydrogenase electron transfer subunit: pyrK (FF011L_08430); dihydroorotate dehydrogenase (NAD+) catalytic subunit: pyrD (FF011L_08530).
(5) Orotate + 5-Phospho-alpha-D-ribose 1-diphosphate => Orotidine 5'-phosphate. Orotidine 5'-phosphate + Diphosphate <=> Orotate + 5-Phospho-alpha-D-ribose 1-diphosphate (R01870, EC 2.4.2.10). Catalysed by orotate phosphoribosyltransferase: pyrE (FF011L_44280).
(6) Orotidine 5'-phosphate => UMP. Orotidine 5'-phosphate <=> UMP + CO2 (R00965, EC 4.1.1.23). Catalysed by orotidine-5'-phosphate decarboxylase: FF011L_04140, FF011L_40860.

[Thiamine biosynthesis, prokaryotes, AIR (+ DXP/glycine) => TMP/TPP (module M00895, partly present)]
(1) Sulfur-carrier protein => Adenylyl-[sulfur-carrier protein]. Sulfur-carrier protein + ATP <=> Adenylyl-[sulfur-carrier protein] + Diphosphate (R07459, EC 2.7.7.73). Catalysed by sulfur carrier protein ThiS adenylyltransferase: FF011L_03260.
(2) Adenylyl-[sulfur-carrier protein] => Thiocarboxy-[sulfur-carrier protein]. Reaction R07461. No gene is listed for this step.
(3) New starting compound: Glycine => Iminoglycine. Glycine + Oxygen <=> Iminoglycine + Hydrogen peroxide (R07463, EC 1.4.3.19). Catalysed by glycine oxidase: thiO (FF011L_46620).
(4) 1-Deoxy-D-xylulose 5-phosphate + Iminoglycine + Thiocarboxy-[sulfur-carrier protein] => 2-[(2R,5Z)-2-Carboxy-4-methylthiazol-5(2H)-ylidene]ethyl phosphate. 1-Deoxy-D-xylulose 5-phosphate + Iminoglycine + Thiocarboxy-[sulfur-carrier protein] <=> 2-[(2R,5Z)-2-Carboxy-4-methylthiazol-5(2H)-ylidene]ethyl phosphate + Sulfur-carrier protein + 2 H2O (R10247, EC 2.8.1.10). Catalysed by thiazole synthase: thiG (FF011L_13150).
(5) 2-[(2R,5Z)-2-Carboxy-4-methylthiazol-5(2H)-ylidene]ethyl phosphate => 2-(2-Carboxy-4-methylthiazol-5-yl)ethyl phosphate. Reaction R09977. No gene is listed for this step.
(6) New starting compound: Aminoimidazole ribotide => 4-Amino-2-methyl-5-(phosphooxymethyl)pyrimidine. Aminoimidazole ribotide + S-Adenosyl-L-methionine <=> 4-Amino-2-methyl-5-(phosphooxymethyl)pyrimidine + 5'-Deoxyadenosine + L-Methionine + Formate + CO (R03472, EC 4.1.99.17). Catalysed by phosphomethylpyrimidine synthase: thiC (FF011L_24640).
(7) 4-Amino-2-methyl-5-(phosphooxymethyl)pyrimidine => 4-Amino-5-hydroxymethyl-2-methylpyrimidine diphosphate. ATP + 4-Amino-2-methyl-5-(phosphooxymethyl)pyrimidine <=> ADP + 4-Amino-5-hydroxymethyl-2-methylpyrimidine diphosphate (R04509, EC 2.7.4.7). Catalysed by hydroxymethylpyrimidine/phosphomethylpyrimidine kinase: thiD (FF011L_54500).
(8) 4-Amino-5-hydroxymethyl-2-methylpyrimidine diphosphate + 2-(2-Carboxy-4-methylthiazol-5-yl)ethyl phosphate => Thiamin monophosphate. 4-Amino-5-hydroxymethyl-2-methylpyrimidine diphosphate + 2-(2-Carboxy-4-methylthiazol-5-yl)ethyl phosphate <=> Thiamin monophosphate + Diphosphate + CO2 (R10712, EC 2.5.1.3). Catalysed by thiamine-phosphate pyrophosphorylase: thiE (FF011L_51910).
(9) Thiamin monophosphate => Thiamin diphosphate. ATP + Thiamin monophosphate <=> ADP + Thiamin diphosphate (R00617, EC 2.7.4.16). Catalysed by thiamine-monophosphate kinase: thiL (FF011L_42830).
